Result_Synechocystis_iJN678 (ankueken/SCC): Sterol biosynthesis
Organism: Synechocystis sp. PCC 6803
6 reactions and 6 genes.

1. 1-deoxy-D-xylulose 5-phosphate synthase (DXPS), EC 2.2.1.7
   H+ + Pyruvate + Glyceraldehyde 3-phosphate => CO2 + 1-deoxy-D-xylulose 5-phosphate  (cytosol)
   Genes: sll1945

2. 1-deoxy-D-xylulose reductoisomerase (DXPRIi), EC 1.1.1.267
   H+ + NADPH + 1-deoxy-D-xylulose 5-phosphate => NADP+ + 2-C-methyl-D-erythritol 4-phosphate  (cytosol)
   Genes: sll0019

3. 2-C-methyl-D-erythritol 4-phosphate cytidylyltransferase (MEPCT), EC 2.7.7.60
   H+ + CTP + 2-C-methyl-D-erythritol 4-phosphate => Diphosphate + 4-(cytidine 5'-diphospho)-2-C-methyl-D-erythritol  (cytosol)
   Genes: slr0951

4. geranyltranstransferase (GRTT), EC 2.5.1.10
   Isopentenyl diphosphate + Geranyl diphosphate => Diphosphate + Farnesyl diphosphate  (cytosol)
   Genes: slr1255

5. farnesyltranstransferase (FRTT), EC 2.5.1.29
   Farnesyl diphosphate + Isopentenyl diphosphate => Diphosphate + Geranylgeranyl diphosphate  (cytosol)
   Genes: slr0739

6. isopentenyl-diphosphate D-isomerase (IPDDI), EC 5.3.3.2
   Isopentenyl diphosphate <=> Dimethylallyl diphosphate  (cytosol)
   Genes: sll1556

Genes: sll0019, sll1945, slr0739, slr1255, sll1556, slr0951